One subsystem of SRR9221975.asm1 (Gibbons-Lab/2021_microbiome_course_data), a genome-scale metabolic model of an organism or community that the file does not name: 6 reactions and 2 genes.
The model file names no subsystems; reactions are grouped by the subsystem or pathway that their identifiers have in BiGG, VMH, KEGG or MetaCyc, so a group may be only a fragment of its pathway.

1. CHOLINE-SULFATASE-RXN, EC 3.1.6.6
   Choline sulfate + H2O => Choline + H+ + Sulfate  (cytosol)
   Genes: k79_33_51
   Rhea 20820, 20821; KEGG R01028; MetaNetX MNXR96704

2. Creatinase
   Creatine cytosol + H2O => Sarcosine + Urea  (cytosol)
   Genes: k79_33_22

3. Carnitine 3 dehydrogenase
   L-Carnitine + NAD+ => 3 dehydrocarnitine + H+ + NADH  (cytosol)

4. 3 oxoacid CoA transferase  Succinyl CoA dehydrocarnitine
   3 dehydrocarnitine + Succinyl-CoA => 3 dehydrocarnitine coenzyme A + Succinate  (cytosol)

5. Glycine betaine CoA C acetyltransferase
   CoA + 3 dehydrocarnitine coenzyme A <=> Acetyl-CoA + Glycine betaine coenzyme A  (cytosol)

6. Glycine betaine CoA thioesterase
   Glycine betaine coenzyme A + H2O => CoA + Glycine betaine + H+  (cytosol)

Subsystem: Alternate Carbon and Nitrogen source, Amines and Polyamines Metabolism